Psychrobacter_sp_A36_bc80_testmultiplegenomes (TheMEMOLab/SalmonMicrobialGenomeAtlas_SMGA): Pyrimidine catabolism
Organism: an organism or community that the file does not name
8 reactions and 7 genes.

1. ATP:2-deoxy-5-hydroxymethylcytidine-5-diphosphate phosphotransferase (2DOHMC5DPT)
   2-Deoxy-5-hydroxymethylcytidine-5-diphosphate + ATP ⇌ 2-Deoxy-5-hydroxymethylcytidine-5-triphosphate + ADP  (cytosol)
   Genes: Psychrobacter_sp._A36_bc80__testmultiplegenomes.RAST.CDS.1801

2. DUTP Diphosphatase (DUTPDP), EC 3.6.1.-, 3.6.1.23, 3.6.1.9
   dUTP + Water → dUMP + proton + Diphosphate  (cytosol)
   Genes: Psychrobacter_sp._A36_bc80__testmultiplegenomes.RAST.CDS.3664

3. 5-Nucleotidase (dUMP) (NTD1), EC 3.1.3.5, 3.1.3.89
   dUMP + Water → Deoxyuridine + hydrogenphosphate  (cytosol)
   Genes: (Psychrobacter_sp._A36_bc80__testmultiplegenomes.RAST.CDS.1815 or Psychrobacter_sp._A36_bc80__testmultiplegenomes.RAST.CDS.1816) or (Psychrobacter_sp._A36_bc80__testmultiplegenomes.RAST.CDS.1815 or Psychrobacter_sp._A36_bc80__testmultiplegenomes.RAST.CDS.1816) or Psychrobacter_sp._A36_bc80__testmultiplegenomes.RAST.CDS.1174 or Psychrobacter_sp._A36_bc80__testmultiplegenomes.RAST.CDS.363

4. 5-Nucleotidase (dCMP) (NTD3), EC 3.1.3.5, 3.1.3.89
   dCMP + Water → Deoxycytidine + hydrogenphosphate  (cytosol)
   Genes: (Psychrobacter_sp._A36_bc80__testmultiplegenomes.RAST.CDS.1815 or Psychrobacter_sp._A36_bc80__testmultiplegenomes.RAST.CDS.1816) or Psychrobacter_sp._A36_bc80__testmultiplegenomes.RAST.CDS.1174 or Psychrobacter_sp._A36_bc80__testmultiplegenomes.RAST.CDS.363

5. 5-Nucleotidase (CMP) (NTD4), EC 3.1.3.5, 3.1.3.91
   CMP + Water → Cytidine + hydrogenphosphate  (cytosol)
   Genes: Psychrobacter_sp._A36_bc80__testmultiplegenomes.RAST.CDS.363 or Psychrobacter_sp._A36_bc80__testmultiplegenomes.RAST.CDS.1174 or (Psychrobacter_sp._A36_bc80__testmultiplegenomes.RAST.CDS.1815 or Psychrobacter_sp._A36_bc80__testmultiplegenomes.RAST.CDS.1816)

6. 5-Nucleotidase (dTMP) (NTD5), EC 3.1.3.35, 3.1.3.5, 3.1.3.89
   dTMP + Water → hydrogenphosphate + Thymidine  (cytosol)
   Genes: Psychrobacter_sp._A36_bc80__testmultiplegenomes.RAST.CDS.363 or Psychrobacter_sp._A36_bc80__testmultiplegenomes.RAST.CDS.1174 or (Psychrobacter_sp._A36_bc80__testmultiplegenomes.RAST.CDS.1815 or Psychrobacter_sp._A36_bc80__testmultiplegenomes.RAST.CDS.1816)

7. P1,P4-Bis(5-nucleosyl)-tetraphosphate nucleotidohydrolase (UP4GH)
   Water + P1,P4-Bis(5-uridyl) tetraphosphate; UppppU ⇌ 2 proton + UMP + UTP  (cytosol)
   Genes: Psychrobacter_sp._A36_bc80__testmultiplegenomes.RAST.CDS.3132

8. 5-Nucleotidase (UMP) (NTD2), EC 3.1.3.5
   Water + UMP → hydrogenphosphate + Uridine  (cytosol)
   Genes: Psychrobacter_sp._A36_bc80__testmultiplegenomes.RAST.CDS.363 or Psychrobacter_sp._A36_bc80__testmultiplegenomes.RAST.CDS.1174 or (Psychrobacter_sp._A36_bc80__testmultiplegenomes.RAST.CDS.1815 or Psychrobacter_sp._A36_bc80__testmultiplegenomes.RAST.CDS.1816)

Genes: Psychrobacter_sp._A36_bc80__testmultiplegenomes.RAST.CDS.1801, Psychrobacter_sp._A36_bc80__testmultiplegenomes.RAST.CDS.3664, Psychrobacter_sp._A36_bc80__testmultiplegenomes.RAST.CDS.1815, Psychrobacter_sp._A36_bc80__testmultiplegenomes.RAST.CDS.1816, Psychrobacter_sp._A36_bc80__testmultiplegenomes.RAST.CDS.1174, Psychrobacter_sp._A36_bc80__testmultiplegenomes.RAST.CDS.363, Psychrobacter_sp._A36_bc80__testmultiplegenomes.RAST.CDS.3132